KBase model GCF_000294775.2: genome-scale metabolic model of Cytobacillus oceanisediminis 2691

The model has 1419 reactions, 1215 metabolites and 1192 genes. Metabolites by compartment: cytosol 1090, extracellular space 125.
The model file names no subsystems; reactions are grouped by the subsystem or pathway that their identifiers have in BiGG, VMH, KEGG or MetaCyc, so a group may be only a fragment of its pathway.

Subsystems (reactions, genes):
- Reactions with no subsystem: 270, 268
- Exchange and demand reactions: 128, 0
- Glycerophospholipid metabolism: 100, 26
- Transport: 82, 138
- Purine metabolism: 62, 58
- Pyrimidine metabolism: 58, 53
- Transport, Inner Membrane: 47, 75
- Porphyrin and chlorophyll metabolism: 37, 32
- Fatty acid biosynthesis: 35, 35
- Arginine and proline metabolism: 33, 52
- Glycine, serine and threonine metabolism: 29, 49
- Cysteine and methionine metabolism: 25, 28
- Glycolysis / Gluconeogenesis: 22, 39
- Valine, leucine and isoleucine degradation: 21, 37
- Pentose phosphate pathway: 20, 23
- Phenylalanine, tyrosine and tryptophan biosynthesis: 19, 20
- Fatty acid elongation: 17, 24
- Glyoxylate and dicarboxylate metabolism: 17, 36
- Ubiquinone and other terpenoid-quinone biosynthesis: 17, 22
- Alanine, aspartate and glutamate metabolism: 17, 32
- Nicotinate and nicotinamide metabolism: 16, 16
- Folate biosynthesis: 15, 13
- Histidine metabolism: 15, 25
- Terpenoid backbone biosynthesis: 13, 10
- Amino sugar and nucleotide sugar metabolism: 12, 17
- Citrate cycle (TCA cycle): 11, 12
- Pantothenate and CoA biosynthesis: 11, 11
- Oxidative Phosphorylation: 10, 16
- Alternate Carbon Metabolism: 10, 12
- Lysine biosynthesis: 9, 8
- Riboflavin metabolism: 9, 5
- Valine, leucine and isoleucine biosynthesis: 9, 10
- Pyruvate metabolism: 8, 11
- Propanoate metabolism: 8, 8
- Thiamine metabolism: 8, 9
- One carbon pool by folate: 8, 6
- Peptidoglycan biosynthesis: 7, 7
- Inorganic Ion Transport and Metabolism: 7, 19
- Starch and sucrose metabolism: 7, 10
- Phenylalanine metabolism: 7, 13
- Vitamin B6 metabolism: 7, 9
- Pentose and glucuronate interconversions: 6, 10
- Galactose metabolism: 6, 12
- Butanoate metabolism: 6, 18
- Cofactor and Prosthetic Group Biosynthesis: 5, 11
- beta-Alanine metabolism: 5, 20
- Tryptophan metabolism: 5, 8
- Streptomycin biosynthesis: 5, 8
- Lysine degradation: 4, 11
- Methane metabolism: 4, 5
- Transport, extracellular: 4, 7
- Nitrogen metabolism: 4, 3
- Transport, Vacuolar: 3, 7
- Fatty Acid Degradation: 3, 24
- Sulfur metabolism: 3, 3
- D-Alanine metabolism: 3, 2
- Citric Acid Cycle: 3, 5
- D-Glutamine and D-glutamate metabolism: 3, 3
- Synthesis and degradation of ketone bodies: 3, 9
- Glycerolipid metabolism: 3, 14
- Biosynthesis of siderophore group nonribosomal peptides: 2, 3
- Benzoate degradation: 2, 7
- glycerol-3-phosphate to cytochrome bo oxidase electron transfer: 2, 1
- Taurine and hypotaurine metabolism: 2, 3
- Inositol phosphate metabolism: 2, 1
- Fructose and mannose metabolism: 2, 3
- Naphthalene degradation: 2, 3
- Carbon fixation in photosynthetic organisms: 2, 2
- Aminobenzoate degradation: 2, 4
- Transport, periplasmatic: 2, 5
- superpathway of chorismate metabolism: 2, 1
- Glutathione metabolism: 2, 8
- Carbohydrates and related molecules: 2, 6
- adenosylcobalamin biosynthesis II (aerobic): 2, 2
- aerobic respiration I (cytochrome c): 2, 9
- long-chain fatty acid activation: 2, 10
- Valine, leucine, and isoleucine metabolism: 2, 6
- S-adenosyl-L-methionine cycle I: 1, 1
- (aminomethyl)phosphonate degradation: 1, 1
- Cysteine Metabolism: 1, 3
- Amino acids and related molecules: 1, 1
- Purine and Pyrimidine Biosynthesis: 1, 2
- Cyanoamino acid metabolism: 1, 2
- glycerol degradation I: 1, 1
- Teichoic acid biosynthesis: 1, 2
- superpathway of phospholipid biosynthesis I (bacteria): 1, 5
- Peptidoglycan Metabolism: 1, 1
- Lipopolysaccharide biosynthesis: 1, 2
- Lipoic acid metabolism: 1, 1
- superoxide radicals degradation: 1, 3
- TCA cycle VII (acetate-producers): 1, 1
- Polyketide sugar unit biosynthesis: 1, 1
- Oxidoreduction of electron transfer metabolites: 1, 12
- rubber biosynthesis: 1, 1
- Alanine and Aspartate Metabolism: 1, 3
- formaldehyde oxidation II (glutathione-dependent): 1, 1
- heterolactic fermentation: 1, 4
- ATP biosynthesis: 1, 7
- Biotin metabolism: 1, 1
- acetoin degradation: 1, 4
- ophiobolin F biosynthesis: 1, 2
- enterobacterial common antigen biosynthesis: 1, 2
- Quinone Biosynthesis: 1, 2
- Selenocompound metabolism: 1, 1
- Methionine and cysteine metabolism: 1, 2
- Central Metabolism: 1, 2
- Carbon fixation pathways in prokaryotes: 1, 4
- superpathway of cytosolic glycolysis (plants), pyruvate dehydrogenase and TCA cycle: 1, 2
- Channel-type facilitator: 1, 6
- Styrene degradation: 1, 2
- Nucleotide Metabolism: 1, 1
- arsenic detoxification (mammals): 1, 2
- superpathway of histidine, purine, and pyrimidine biosynthesis: 1, 2
- Transport, Outer Membrane Porin: 1, 5
- sedoheptulose bisphosphate bypass: 1, 1
- pentose phosphate pathway (oxidative branch) I: 1, 2
- Fatty acid activation: 1, 10
- L-lysine biosynthesis I: 1, 0
- trehalose biosynthesis I: 1, 0
- Fatty acid synthesis: 1, 0
- poly(ribitol phosphate) wall teichoic acid biosynthesis I (B. subtilis): 1, 0

Biomass reaction GramPositiveBiomass auto biomass: 41.2914 ATP + 0.00793966 NAD + 0.00793966 NADP + 0.00793966 CoA + 0.00793966 FAD + 0.00793966 Pyridoxal phosphate + 0.00793966 S-Adenosyl-L-methionine + 0.261005 L-Glutamate + 0.00793966 Heme + 0.00793966 Mn2+ + 0.409331 Glycine + 0.00793966 Zn2+ + 0.267561 L-Alanine + 0.0424026 GTP + 0.323695 L-Lysine + 0.148326 L-Aspartate + 0.00793966 GSH + 0.00793966 Sulfate + 0.193398 L-Arginine + 0.0261242 CTP + 0.261005 L-Glutamine + 0.216753 L-Serine + 0.00793966 TPP + 0.00793966 Cu2+ + 0.113498 L-Methionine + 0.0282247 UTP + 0.00793966 Ca2+ + 0.0544956 L-Tryptophan + 0.176189 L-Phenylalanine + 41.257 H+ + 0.11104 L-Tyrosine + 0.056954 L-Cysteine + 0.00793966 Tetrahydrofolate + 0.00793966 Cl- + 0.34746 L-Leucine + 0.0158837 dATP + 0.00793966 Putrescine + 0.0819482 L-Histidine + 0.161028 L-Proline + 0.148326 L-Asparagine + 0.00793966 Co2+ + 0.307716 L-Valine + 0.186842 L-Threonine + 0.00793966 Calomide + 0.00793966 10-Formyltetrahydrofolate + 0.00793966 K+ + 0.00793966 Riboflavin + 0.0109922 dGTP + 0.00793966 Mg + 0.00793966 Spermidine + 0.270429 L-Isoleucine + 0.00793966 5-Methyltetrahydrofolate + 0.0109922 dCTP + 0.0158837 TTP + 0.00793966 Siroheme + 0.00180606 Bactoprenyl diphosphate + 0.00793966 Fe2+ + 0.00793966 fe3 + 0.00180606 tcam + 0.00793966 ACP + 0.00793966 2-Demethylmenaquinone 8 + 0.00793966 Menaquinone 8 + 0.00858713 phosphatidylethanolamine dioctadecanoyl + 0.00858713 Phosphatidylglycerol dioctadecanoyl + 0.00793966 Ubiquinone-8 + 0.00180606 Peptidoglycan polymer (n subunits) + 0.00180606 glycerol teichoic acid (n=45), linked, unsubstituted + 0.00180606 glycerol teichoic acid (n=45), linked, D-ala substituted + 0.00180606 glycerol teichoic acid (n=45), linked, glucose substituted + 0.00858713 Diisoheptadecanoylphosphatidylethanolamine + 0.00858713 Dianteisoheptadecanoylphosphatidylethanolamine + 0.00858713 Diisoheptadecanoylphosphatidylglycerol + 0.00858713 Dianteisoheptadecanoylphosphatidylglycerol + 0.00180606 Stearoyllipoteichoic acid (n=24), linked, unsubstituted + 0.00180606 Isoheptadecanoyllipoteichoic acid (n=24), linked, unsubstituted + 0.00180606 Anteisoheptadecanoyllipoteichoic acid (n=24), linked, unsubstituted + 0.00180606 Stearoyllipoteichoic acid (n=24), linked, glucose substituted + 0.00180606 Isoheptadecanoyllipoteichoic acid (n=24), linked, glucose substituted + 0.00180606 Anteisoheptadecanoyllipoteichoic acid (n=24), linked, glucose substituted + 0.00180606 Stearoyllipoteichoic acid (n=24), linked, N-acetyl-D-glucosamine + 0.00180606 Isoheptadecanoyllipoteichoic acid (n=24), linked, N-acetyl-D-glucosamine + 0.00180606 Anteisoheptadecanoyllipoteichoic acid (n=24), linked, N-acetyl-D-glucosamine + 0.00180606 Stearoyllipoteichoic acid (n=24), linked, D-alanine substituted + 0.00180606 Isoheptadecanoyllipoteichoic acid (n=24), linked, D-alanine substituted + 0.00180606 Anteisoheptadecanoyllipoteichoic acid (n=24), linked, D-alanine substituted + 0.00858713 Stearoylcardiolipin (B. subtilis) + 0.00858713 Isoheptadecanoylcardiolipin (B. subtilis) + 0.00858713 Anteisoheptadecanoylcardiolipin (B. subtilis) + Protein biosynthesis + DNA replication + RNA transcription => 45.354 H2O + 41.257 ADP + 41.2491 Phosphate + 0.184898 PPi + 0.00793966 Dimethylbenzimidazole + 0.00793966 Cobinamide + Biomass + 0.00793966 apo-ACP + 0.00722423 Peptidoglycan polymer (n-1 subunits)